Glycolysis / Gluconeogenesis in Peptostreptococcus anaerobius (metagenomic species pangenome msp_0935)
Subsystem of Gut microbiome atlas model msp_0935, a genome-scale metabolic model of Peptostreptococcus anaerobius (metagenomic species pangenome msp_0935). It holds 21 reactions.
The model file names no subsystems; reactions are grouped by the subsystem or pathway that their identifiers have in BiGG, VMH, KEGG or MetaCyc, so a group may be only a fragment of its pathway.

1. ATP:oxaloacetate carboxy-lyase (transphosphorylating) (rxn00247), EC 4.1.1.49
   ATP + Oxaloacetate + H+ -> ADP + CO2 + Phosphoenolpyruvate  (cytosol)

2. ATP:pyruvate O2-phosphotransferase (rxn00148), EC 2.7.1.40
   ADP + Phosphoenolpyruvate -> ATP + Pyruvate  (cytosol)

3. pyruvate:thiamin diphosphate acetaldehydetransferase (rxn00011), EC 1.2.4.1, 2.2.1.6, 4.1.1.1
   Pyruvate + TPP + H+ -> CO2 + 2-Hydroxyethyl-ThPP  (cytosol)

4. 2-(alpha-Hydroxyethyl)thiamine diphosphate:lipoamide (rxn02342), EC 1.2.4.1
   Lipoamide + 2-Hydroxyethyl-ThPP -> TPP + S-Acetyldihydrolipoamide  (cytosol)

5. pyruvate:ferredoxin 2-oxidoreductase (CoA-acetylating) (rxn13974), EC 1.2.7.1
   CoA + Pyruvate + 2 Oxidizedferredoxin -> CO2 + Acetyl-CoA + 2 H+ + 2 Reducedferredoxin  (cytosol)

6. 2-Phospho-D-glycerate hydro-lyase (rxn00459), EC 4.2.1.11
   2-Phospho-D-glycerate <-> H2O + Phosphoenolpyruvate  (cytosol)

7. Ethanol:NAD+ oxidoreductase (rxn00543), EC 1.1.1.1, 1.1.1.71
   NAD + Ethanol <-> NADH + H+ + Acetaldehyde  (cytosol)

8. Acetaldehyde:NAD+ oxidoreductase (rxn00506), EC 1.2.1.3, 1.2.1.5
   H2O + NAD + Acetaldehyde -> NADH + Acetate + 2 H+  (cytosol)

9. Acetate:CoA ligase (AMP-forming) (rxn00175), EC 6.2.1.1
   ATP + CoA + Acetate + H+ -> PPi + AMP + Acetyl-CoA  (cytosol)

10. alpha-D-Glucose 1-phosphate 1,6-phosphomutase (rxn00704), EC 5.4.2.2, 5.4.2.5
   Glucose-1-phosphate <-> D-glucose-6-phosphate  (cytosol)

11. alpha-D-Glucose 6-phosphate ketol-isomerase (rxn01977), EC 5.1.3.15, 5.3.1.9
   D-glucose-6-phosphate <-> beta-D-Glucose 6-phosphate  (cytosol)

12. beta-D-Glucose 6-phosphate ketol-isomerase (rxn02380), EC 5.3.1.9
   beta-D-Glucose 6-phosphate <-> D-fructose-6-phosphate  (cytosol)

13. D-Glyceraldehyde-3-phosphate ketol-isomerase (rxn00747), EC 5.3.1.1
   Glyceraldehyde3-phosphate <-> Glycerone-phosphate  (cytosol)

14. D-Glyceraldehyde-3-phosphate:NAD+ oxidoreductase(phosphorylating) (rxn00781), EC 1.2.1.12, 1.2.1.13, 1.2.1.59
   NAD + Phosphate + Glyceraldehyde3-phosphate <-> NADH + 1,3-Bisphospho-D-glycerate  (cytosol)

15. ATP:3-phospho-D-glycerate 1-phosphotransferase (rxn01100), EC 2.7.2.3
   ADP + 1,3-Bisphospho-D-glycerate -> ATP + H+ + 3-Phosphoglycerate  (cytosol)

16. 2-Phospho-D-glycerate 2,3-phosphomutase (rxn01106), EC 5.4.2.1, 5.4.2.4
   2-Phospho-D-glycerate <-> 3-Phosphoglycerate  (cytosol)

17. alpha-D-Glucose 1-epimerase (rxn01171), EC 5.1.3.3
   D-Glucose <-> beta-D-Glucose  (cytosol)

18. ATP:D-glucose 6-phosphotransferase (rxn01169), EC 2.7.1.1, 2.7.1.2
   ATP + beta-D-Glucose -> ADP + beta-D-Glucose 6-phosphate  (cytosol)

19. Arbutin 6-phosphate glucohydrolase (rxn03481), EC 3.2.1.86
   H2O + Arbutin-6P -> Quinol + beta-D-Glucose 6-phosphate  (cytosol)

20. Salicin 6-phosphate glucohydrolase (rxn03482), EC 3.2.1.86
   H2O + Salicin-6P -> beta-D-Glucose 6-phosphate + Saligenin  (cytosol)

21. Protein-N(pai)-phosphohistidine:sugar N(pai)-phosphotransferase (rxn06231), EC 2.7.1.69
   D-Glucose + H+ + Protein N-pros-phosphohistidine -> D-glucose-6-phosphate + Protein histidine  (cytosol)